Histidine metabolism in Lactiplantibacillus plantarum WCFS1
Subsystem of MD3 (SystemsBioinformatics/pub-data), a genome-scale metabolic model of Lactiplantibacillus plantarum WCFS1. It holds 3 reactions and 3 genes.

1. Phosphoribosyl-AMP cyclohydrolase (PRAMPC), EC 3.5.4.19
   H2O + 1-(5-Phosphoribosyl)-AMP -> 1-(5-Phosphoribosyl)-5-[(5-phosphoribosylamino)methylideneamino]imidazole-4-carboxamide  (cytosol)
   Genes: lp_2553 [lp_2553_CLJU_RS05760]
   KEGG R04037; MetaNetX MNXR103154

2. Imidazole-glycerol-3-phosphate synthase (IG3PS), EC 2.4.2.-, 4.1.3.-
   L-Glutamine + 5-[(5-phospho-1-deoxyribulos-1-ylamino)methylideneamino]-1-(5-phosphoribosyl)imidazole-4-carboxamide -> 5-Amino-1-(5-Phospho-D-ribosyl)imidazole-4-carboxamide + D-erythro-1-(Imidazol-4-yl)glycerol 3-phosphate + L-Glutamate + H+  (cytosol)
   Genes: lp_2554 [lp_2554_CLJU_RS05755]
   KEGG R04558; MetaNetX MNXR100811

3. Imidazoleglycerol-phosphate dehydratase (IGPDH), EC 4.2.1.19
   D-erythro-1-(Imidazol-4-yl)glycerol 3-phosphate -> H2O + 3-(Imidazol-4-yl)-2-oxopropyl phosphate  (cytosol)
   Genes: lp_2558 [lp_2558_CLJU_RS05735]
   KEGG R03457; MetaNetX MNXR100813

Genes: lp_2553, lp_2558, lp_2554